Blood group biosynthesis in an organism or community that the file does not name
Subsystem of workspaceWorkingMsiModel25Aug (franciscozorrilla/Chalmers-iGEM2018), a genome-scale metabolic model of an organism or community that the file does not name. It holds 31 reactions and 13 genes.

reaction | equation | compartment | EC | gene rule | PMID
HMR_8262 | GDP-L-fucose + lc4Cer -> GDP + type I H glycolipid | system | 2.4.1.69 | FUT1 or FUT2 | -
HMR_8263 | type I H glycolipid + UDP-N-acetyl-D-galactosamine -> type I A glycolipid + UDP | system | - | ABO | -
HMR_8267 | type I H glycolipid + UDP-galactose -> type I B glycolipid + UDP | system | 2.4.1.40 | ABO or ENSG00000256062 | -
HMR_8268 | GDP-L-fucose + type I B glycolipid -> fucgalfucgalacglcgalgluside heparan sulfate + GDP | system | 2.4.1.65 | FUT5 or FUT6 or FUT3 | -
3-Galactosyl-N-Acetylglucosaminide 4-Alpha-L-Fucosyltransferase | GDP-L-fucose + type I H glycolipid -> GDP + glycolipid | system | 2.4.1.65 | FUT5 or FUT6 or FUT3 | -
HMR_8274 | GDP-L-fucose + lc4Cer -> GDP + glycolipid | system | 2.4.1.65 | FUT5 or FUT6 or FUT3 | -
HMR_8277 | lc3Cer + UDP-galactose -> lactoneotetraosylceramide + UDP | system | 2.4.1.- | B3GNT3 | -
HMR_8278 | lactoneotetraosylceramide + UDP-N-acetylglucosamine -> nLc5Cer + UDP | system | 2.4.1.- | B3GNT2 | -
HMR_8280 | GDP-L-fucose + lactoneotetraosylceramide -> GDP + type II H glycolipid | system | 2.4.1.69 | FUT1 or FUT2 | -
HMR_8281 | type II H glycolipid + UDP-galactose -> galfuc12gal14acglcgalgluside heparan sulfate + UDP | system | 2.4.1.40 | ABO or ENSG00000256062 | -
HMR_8284 | type II H glycolipid + UDP-N-acetyl-D-galactosamine -> acgalfuc12gal14acglcgalgluside heparan sulfate + UDP | system | 2.4.1.40 | ABO or ENSG00000256062 | -
HMR_8285 | acgalfuc12gal14acglcgalgluside heparan sulfate + UDP-galactose -> galacgalfuc12gal14acglcgalgluside heparan sulfate + UDP | system | 2.4.1.- | B3GNT3 | -
HMR_8286 | galacgalfuc12gal14acglcgalgluside heparan sulfate + GDP-L-fucose -> GDP + type III H glycolipid | system | 2.4.1.69 | FUT1 or FUT2 | -
HMR 8287 | GDP-L-fucose + type II H glycolipid -> GDP + glycolipid | system | 2.4.1.- | FUT9 | -
HMR_8322 | GDP-L-fucose + lactoneotetraosylceramide -> GDP + lacto-N-fucopentaosyl-III-ceramide | system | 2.4.1.- | FUT9 | -
HMR_8325 | CMP-N-acetylneuraminate + lactoneotetraosylceramide -> CMP + sialyl-3-paragloboside | system | 2.4.99.10 | ST3GAL6 | -
HMR_8292 | UDP-N-acetyl-D-galactosamine + VI2Fuc-nLc6 -> acgalfucgalacglcgal14acglcgalgluside heparan sulfate + UDP | system | 2.4.1.40 | ABO or ENSG00000256062 | -
HMR_8293 | acgalfucgalacglcgal14acglcgalgluside heparan sulfate + UDP-galactose -> galacgalfucgalacglcgal14acglcgalgluside heparan sulfate + UDP | system | 2.4.1.- | B3GNT3 | -
HMR_8294 | galacgalfucgalacglcgal14acglcgalgluside heparan sulfate + GDP-L-fucose -> fucgalacgalfucgalacglcgal14acglcgalgluside heparan sulfate + GDP | system | 2.4.1.69 | FUT1 or FUT2 | -
HMR_8295 | fucgalacgalfucgalacglcgal14acglcgalgluside heparan sulfate + UDP-N-acetyl-D-galactosamine -> type IIIAb + UDP | system | 2.4.1.40 | ABO or ENSG00000256062 | -
HMR_8298 | UDP-galactose + VI2Fuc-nLc6 -> galfucgalacglcgal14acglcgalgluside heparan sulfate + UDP | system | 2.4.1.40 | ABO or ENSG00000256062 | -
HMR_8301 | 2 GDP-L-fucose + nLc6Cer -> fucfucgalacglcgalacglcgal14acglcgalgluside heparan sulfate + 2 GDP | system | 2.4.1.69 | FUT1 or FUT2 | -
HMR_8302 | fucfucgalacglcgalacglcgal14acglcgalgluside heparan sulfate + 2 UDP-galactose -> galgalfucfucgalacglcgalacglcgal14acglcgalgluside heparan sulfate + 2 UDP | system | 2.4.1.40 | ABO or ENSG00000256062 | -
HMR_8307 | GDP-L-fucose + nLc8Cer -> fucgalacglc13galacglcgal14acglcgalgluside heparan sulfate + GDP | system | 2.4.1.- | FUT9 | -
HMR_8308 | fucgalacglc13galacglcgal14acglcgalgluside heparan sulfate + GDP-L-fucose -> fucfucgalacglc13galacglcgal14acglcgalgluside heparan sulfate + GDP | system | 2.4.1.- | FUT9 | -
HMR_8309 | fucfucgalacglc13galacglcgal14acglcgalgluside heparan sulfate + GDP-L-fucose -> fucfucfucgalacglc13galacglcgal14acglcgalgluside heparan sulfate + GDP | system | 2.4.1.- | FUT9 | -
HMR_8318 | CMP-N-acetylneuraminate + lc4Cer -> acngalacglcgalgluside heparan sulfate + CMP | system | 2.4.99.6 | ST3GAL4 or ST3GAL3 | -
HMR_8319 | acngalacglcgalgluside heparan sulfate + GDP-L-fucose -> GDP + IV3Neu5Ac,III4Fuc-Lc4Cer | system | - | FUT3 | -
HMR_8330 | GDP-L-fucose + VI2Fuc-nLc6 -> fucfucgalacglcgal14acglcgalgluside heparan sulfate + GDP | system | 2.4.1.- | FUT9 | -
HMR_8331 | fucfucgalacglcgal14acglcgalgluside heparan sulfate + GDP-L-fucose -> fucfucfucgalacglcgal14acglcgalgluside heparan sulfate + GDP | system | 2.4.1.- | FUT9 | -
HMR_8333 | GDP-L-fucose + V3Fuc-nLc6Cer -> fucfuc132galacglcgal14acglcgalgluside heparan sulfate + GDP | system | 2.4.1.- | FUT9 | -

Genes: FUT1, FUT2, ABO, ENSG00000256062, FUT5, FUT6, FUT3, B3GNT3, B3GNT2, FUT9, ST3GAL4, ST3GAL3, ST3GAL6